One subsystem of ecMouseGEM_batch (ecModels, model), a genome-scale metabolic model of an organism that the file does not name: 582 reactions and 141 genes (part 2 of 2).

- 2.6787e-06 prot_Q8VCF1 [cytosol] + pmet_MA-R04134 [extracellular] → GMP [extracellular] + H+ [extracellular] + Pi [extracellular]. (No1), encoded by Cant1.
- GMP + H2O → pmet_MA-R04450 in the extracellular. (arm), encoded by Acpp or Nt5c or Nt5c1a or Nt5c1b or Nt5c2 or Nt5c3 or Nt5c3b or Nt5e or Nt5m or Rbak.
- 0.00023148 prot_Q8CE08 [cytosol] + pmet_MA-R04450 [extracellular] → guanosine [extracellular] + Pi [extracellular]. (No1), encoded by Acpp.
- 0.00023148 prot_Q9JM14 [cytosol] + pmet_MA-R04450 [extracellular] → guanosine [extracellular] + Pi [extracellular]. (No2), encoded by Nt5c.
- 0.00023148 prot_A3KFX0 [cytosol] + pmet_MA-R04450 [extracellular] → guanosine [extracellular] + Pi [extracellular]. (No3), encoded by Nt5c1a.
- 0.00023148 prot_Q91YE9 [cytosol] + pmet_MA-R04450 [extracellular] → guanosine [extracellular] + Pi [extracellular]. (No4), encoded by Nt5c1b.
- 0.00023148 prot_Q3V1L4 [cytosol] + pmet_MA-R04450 [extracellular] → guanosine [extracellular] + Pi [extracellular]. (No5), encoded by Nt5c2.
- 0.00023148 prot_Q9D020 [cytosol] + pmet_MA-R04450 [extracellular] → guanosine [extracellular] + Pi [extracellular]. (No6), encoded by Nt5c3.
- 0.00023148 prot_Q3UFY7 [cytosol] + pmet_MA-R04450 [extracellular] → guanosine [extracellular] + Pi [extracellular]. (No7), encoded by Nt5c3b.
- 0.00023148 prot_Q61503 [cytosol] + pmet_MA-R04450 [extracellular] → guanosine [extracellular] + Pi [extracellular]. (No8), encoded by Nt5e.
- 0.00023148 prot_Q8VCE6 [cytosol] + pmet_MA-R04450 [extracellular] → guanosine [extracellular] + Pi [extracellular]. (No9), encoded by Nt5m.
- 0.00023148 prot_Q8BQC8 [cytosol] + pmet_MA-R04450 [extracellular] → guanosine [extracellular] + Pi [extracellular]. (No10), encoded by Rbak.
- 2.6787e-06 prot_P55772 [cytosol] + pmet_MA-R04134 [extracellular] → GMP [extracellular] + H+ [extracellular] + Pi [extracellular]. (No2), encoded by Entpd1.
- 2.6787e-06 prot_O55026 [cytosol] + pmet_MA-R04134 [extracellular] → GMP [extracellular] + H+ [extracellular] + Pi [extracellular]. (No3), encoded by Entpd2.
- 2.6787e-06 prot_Q9WUZ9 [cytosol] + pmet_MA-R04134 [extracellular] → GMP [extracellular] + H+ [extracellular] + Pi [extracellular]. (No4), no gene assigned.
- 2.6787e-06 prot_Q3U0P5 [cytosol] + pmet_MA-R04134 [extracellular] → GMP [extracellular] + H+ [extracellular] + Pi [extracellular]. (No5), encoded by Entpd5.
- 2.6787e-06 prot_Q8K0L2 [cytosol] + pmet_MA-R04134 [extracellular] → GMP [extracellular] + H+ [extracellular] + Pi [extracellular]. (No6), encoded by Entpd6.
- ADP [mitochondria] + GDP [mitochondria] + 2.1368e-06 prot_Q64520 [cytosol] → ATP [mitochondria] + GMP [mitochondria]. (No1), encoded by Guk1.
- ADP + GMP + H+ → ATP + guanosine in the mitochondria. MA-R04451 (EC 2.7.1.73), no gene assigned.
- ATP [mitochondria] + GMP [mitochondria] + 2.1368e-06 prot_Q64520 [cytosol] → ADP [mitochondria] + GDP [mitochondria]. (reversible) (No1), encoded by Guk1.
- GTP + H2O + 3.4336e-06 prot_Q9D892 → GMP + H+ + PPi in the cytosol. (No1), encoded by Itpa.
- GDP + H+ + PEP → pmet_MA-R04171 in the cytosol. (arm), encoded by Pklr or Pkm.
- 2.3501e-07 prot_P53657 + pmet_MA-R04171 → GTP + pyruvate in the cytosol. (No1), encoded by Pklr.
- 2.3501e-07 prot_P52480 + pmet_MA-R04171 → GTP + pyruvate in the cytosol. (No2), encoded by Pkm.
- H2O + ITP → pmet_MA-R04290 in the extracellular. (arm), encoded by Entpd1 or Entpd3 or Entpd8.
- 2.638e-06 prot_P55772 [cytosol] + pmet_MA-R04290 [extracellular] → H+ [extracellular] + IDP [extracellular] + Pi [extracellular]. (No1), encoded by Entpd1.
- 2.638e-06 prot_Q8K0L2 [cytosol] + pmet_MA-R04290 [extracellular] → H+ [extracellular] + IDP [extracellular] + Pi [extracellular]. (No2), encoded by Entpd8.
- ATP + thioredoxin → pmet_MA-R04611 in the cytosol. (arm), encoded by (Rrm1 and Rrm2 and Rrm2b and Txn1) or (Rrm1 and Rrm2 and Rrm2b and Txn2).
- pmet_MA-R04611 + 0.00095785 prot_P07742 + 0.00095785 prot_P10639 + 0.00095785 prot_P11157 + 0.00095785 prot_Q6PEE3 → dATP + H2O + oxidized thioredoxin in the cytosol. (No1), encoded by Rrm1 and Rrm2 and Rrm2b and Txn1.
- dATP + glucose → pmet_MA-R04487 in the cytosol. (arm), encoded by Hk1 or Hk2 or Hk3 or Hkdc1.
- 5.2214e-06 prot_P17710 + pmet_MA-R04487 → dADP + glucose-6-phosphate + H+ in the cytosol. (No1), encoded by Hk1.
- dADP + H+ + PEP → pmet_MA-R04421 in the cytosol. (arm), encoded by Pklr or Pkm.
- 2.3501e-07 prot_P53657 + pmet_MA-R04421 → dATP + pyruvate in the cytosol. (No1), encoded by Pklr.
- dATP + fructose → pmet_MA-R04489 in the cytosol. (arm), encoded by Hk1 or Hk2 or Hk3 or Hkdc1.
- 5.2214e-06 prot_P17710 + pmet_MA-R04489 → dADP + fructose-6-phosphate + H+ in the cytosol. (No1), encoded by Hk1.
- ADP + dADP → pmet_MA-R04480 in the cytosol. (arm), encoded by Acad8 or Acad9 or Acadm or Acadvl or Acox3 or Ak1 or Ak2 or Ak3 or Ak4 or Ak5 or Ak6 or Ak7 or Ak8 or Ak9.
- 6.825e-06 prot_Q9D7B6 + pmet_MA-R04480 → ATP + dAMP in the cytosol. (No1), encoded by Acad8.
- dAMP + H2O → pmet_MA-R04632 in the cytosol. (arm), encoded by Acpp or Nt5c or Nt5c1a or Nt5c1b or Nt5c2 or Nt5c3 or Nt5c3b or Nt5e or Nt5m or Rbak.
- 0.00023148 prot_Q8CE08 + pmet_MA-R04632 → deoxyadenosine + Pi in the cytosol. (No1), encoded by Acpp.
- 0.00023148 prot_Q9JM14 + pmet_MA-R04632 → deoxyadenosine + Pi in the cytosol. (No2), encoded by Nt5c.
- 0.00023148 prot_A3KFX0 + pmet_MA-R04632 → deoxyadenosine + Pi in the cytosol. (No3), encoded by Nt5c1a.
- 0.00023148 prot_Q91YE9 + pmet_MA-R04632 → deoxyadenosine + Pi in the cytosol. (No4), encoded by Nt5c1b.
- 0.00023148 prot_Q3V1L4 + pmet_MA-R04632 → deoxyadenosine + Pi in the cytosol. (No5), encoded by Nt5c2.
- 0.00023148 prot_Q9D020 + pmet_MA-R04632 → deoxyadenosine + Pi in the cytosol. (No6), encoded by Nt5c3.
- 0.00023148 prot_Q3UFY7 + pmet_MA-R04632 → deoxyadenosine + Pi in the cytosol. (No7), encoded by Nt5c3b.
- 0.00023148 prot_Q61503 + pmet_MA-R04632 → deoxyadenosine + Pi in the cytosol. (No8), encoded by Nt5e.
- 0.00023148 prot_Q8VCE6 + pmet_MA-R04632 → deoxyadenosine + Pi in the cytosol. (No9), encoded by Nt5m.
- 0.00023148 prot_Q8BQC8 + pmet_MA-R04632 → deoxyadenosine + Pi in the cytosol. (No10), encoded by Rbak.
- ATP + dAMP → pmet_MA-R04480_REV in the cytosol. (reversible) (arm), encoded by Acad8 or Acad9 or Acadm or Acadvl or Acox3 or Ak1 or Ak2 or Ak3 or Ak4 or Ak5 or Ak6 or Ak7 or Ak8 or Ak9.
- 6.825e-06 prot_Q9D7B6 + pmet_MA-R04480_REV → ADP + dADP in the cytosol. (reversible) (No1), encoded by Acad8.
- ATP + dADP → pmet_MA-R04044_REV in the cytosol. (reversible) (arm), encoded by Nme1 or Nme2 or Nme3 or Nme4 or Nme5 or Nme6 or Nme7.
- 3.1584e-07 prot_P15532 + pmet_MA-R04044_REV → ADP + dATP in the cytosol. (reversible) (No1), encoded by Nme1.
- dATP + mannose → pmet_MA-R04493 in the cytosol. (arm), encoded by Hk1 or Hk2 or Hk3 or Hkdc1.
- 5.2214e-06 prot_P17710 + pmet_MA-R04493 → dADP + H+ + mannose-6-phosphate in the cytosol. (No1), encoded by Hk1.
- 5.2214e-06 prot_O08528 + pmet_MA-R04493 → dADP + H+ + mannose-6-phosphate in the cytosol. (No2), encoded by Hk2.
- 5.2214e-06 prot_Q3TRM8 + pmet_MA-R04493 → dADP + H+ + mannose-6-phosphate in the cytosol. (No3), encoded by Hk3.
- 5.2214e-06 prot_Q91W97 + pmet_MA-R04493 → dADP + H+ + mannose-6-phosphate in the cytosol. (No4), encoded by Hkdc1.
- dATP + glucosamine → pmet_MA-R04496 in the cytosol. (arm), encoded by Hk1 or Hk2 or Hk3 or Hkdc1.
- 5.2214e-06 prot_P17710 + pmet_MA-R04496 → dADP + glucosamine-6-phosphate + H+ in the cytosol. (No1), encoded by Hk1.
- 5.2214e-06 prot_O08528 + pmet_MA-R04496 → dADP + glucosamine-6-phosphate + H+ in the cytosol. (No2), encoded by Hk2.
- 5.2214e-06 prot_Q3TRM8 + pmet_MA-R04496 → dADP + glucosamine-6-phosphate + H+ in the cytosol. (No3), encoded by Hk3.
- 5.2214e-06 prot_Q91W97 + pmet_MA-R04496 → dADP + glucosamine-6-phosphate + H+ in the cytosol. (No4), encoded by Hkdc1.
- ADP + dATP → pmet_MA-R04044 in the cytosol. (arm), encoded by Nme1 or Nme2 or Nme3 or Nme4 or Nme5 or Nme6 or Nme7.
- 3.5476e-07 prot_P15532 + pmet_MA-R04044 → ATP + dADP in the cytosol. (No1), encoded by Nme1.
- 1.055e-07 prot_Q01768 + pmet_MA-R04044 → ATP + dADP in the cytosol. (No2), encoded by Nme2.
- 3.5476e-07 prot_Q9WV85 + pmet_MA-R04044 → ATP + dADP in the cytosol. (No3), encoded by Nme3.
- 3.5476e-07 prot_Q9WV84 + pmet_MA-R04044 → ATP + dADP in the cytosol. (No4), encoded by Nme4.
- 1.055e-07 prot_Q99MH5 + pmet_MA-R04044 → ATP + dADP in the cytosol. (No5), encoded by Nme5.
- 3.5476e-07 prot_O88425 + pmet_MA-R04044 → ATP + dADP in the cytosol. (No6), encoded by Nme6.
- 3.5476e-07 prot_Q9QXL8 + pmet_MA-R04044 → ATP + dADP in the cytosol. (No7), encoded by Nme7.
- 3.1584e-07 prot_Q01768 + pmet_MA-R04044_REV → ADP + dATP in the cytosol. (reversible) (No2), encoded by Nme2.
- 3.1584e-07 prot_Q9WV85 + pmet_MA-R04044_REV → ADP + dATP in the cytosol. (reversible) (No3), encoded by Nme3.
- 3.1584e-07 prot_Q9WV84 + pmet_MA-R04044_REV → ADP + dATP in the cytosol. (reversible) (No4), encoded by Nme4.
- 3.1584e-07 prot_Q99MH5 + pmet_MA-R04044_REV → ADP + dATP in the cytosol. (reversible) (No5), encoded by Nme5.
- 3.1584e-07 prot_O88425 + pmet_MA-R04044_REV → ADP + dATP in the cytosol. (reversible) (No6), encoded by Nme6.
- 3.1584e-07 prot_Q9QXL8 + pmet_MA-R04044_REV → ADP + dATP in the cytosol. (reversible) (No7), encoded by Nme7.
- 6.825e-06 prot_Q8JZN5 + pmet_MA-R04480_REV → ADP + dADP in the cytosol. (reversible) (No2), encoded by Acad9.
- 7.7809e-06 prot_P45952 + pmet_MA-R04480_REV → ADP + dADP in the cytosol. (reversible) (No3), encoded by Acadm.
- 6.825e-06 prot_P50544 + pmet_MA-R04480_REV → ADP + dADP in the cytosol. (reversible) (No4), encoded by Acadvl.
- 8.0051e-05 prot_Q9EPL9 + pmet_MA-R04480_REV → ADP + dADP in the cytosol. (reversible) (No5), encoded by Acox3.
- 3.1584e-07 prot_Q9R0Y5 + pmet_MA-R04480_REV → ADP + dADP in the cytosol. (reversible) (No6), encoded by Ak1.
- 3.1584e-07 prot_Q9WTP6 + pmet_MA-R04480_REV → ADP + dADP in the cytosol. (reversible) (No7), encoded by Ak2.
- 3.1584e-07 prot_Q9WTP7 + pmet_MA-R04480_REV → ADP + dADP in the cytosol. (reversible) (No8), encoded by Ak3.
- 3.1584e-07 prot_Q9WUR9 + pmet_MA-R04480_REV → ADP + dADP in the cytosol. (reversible) (No9), encoded by Ak4.
- 3.1584e-07 prot_Q920P5 + pmet_MA-R04480_REV → ADP + dADP in the cytosol. (reversible) (No10), encoded by Ak5.
- 3.1584e-07 prot_Q8VCP8 + pmet_MA-R04480_REV → ADP + dADP in the cytosol. (reversible) (No11), encoded by Ak6.
- 3.1584e-07 prot_Q9D2H2 + pmet_MA-R04480_REV → ADP + dADP in the cytosol. (reversible) (No12), encoded by Ak7.
- 3.1584e-07 prot_Q32M07 + pmet_MA-R04480_REV → ADP + dADP in the cytosol. (reversible) (No13), encoded by Ak8.
- 6.825e-06 prot_Q8JZN5 + pmet_MA-R04480 → ATP + dAMP in the cytosol. (No2), encoded by Acad9.
- 7.7809e-06 prot_P45952 + pmet_MA-R04480 → ATP + dAMP in the cytosol. (No3), encoded by Acadm.
- pmet_MA-R04480 + 6.825e-06 prot_P50544 → ATP + dAMP in the cytosol. (No4), encoded by Acadvl.
- pmet_MA-R04480 + 8.0051e-05 prot_Q9EPL9 → ATP + dAMP in the cytosol. (No5), encoded by Acox3.
- 3.5476e-07 prot_Q9R0Y5 + pmet_MA-R04480 → ATP + dAMP in the cytosol. (No6), encoded by Ak1.
- 3.5476e-07 prot_Q9WTP6 + pmet_MA-R04480 → ATP + dAMP in the cytosol. (No7), encoded by Ak2.
- 3.5476e-07 prot_Q9WTP7 + pmet_MA-R04480 → ATP + dAMP in the cytosol. (No8), encoded by Ak3.
- 3.5476e-07 prot_Q9WUR9 + pmet_MA-R04480 → ATP + dAMP in the cytosol. (No9), encoded by Ak4.
- 3.5476e-07 prot_Q920P5 + pmet_MA-R04480 → ATP + dAMP in the cytosol. (No10), encoded by Ak5.
- 3.5476e-07 prot_Q8VCP8 + pmet_MA-R04480 → ATP + dAMP in the cytosol. (No11), encoded by Ak6.
- 3.5476e-07 prot_Q9D2H2 + pmet_MA-R04480 → ATP + dAMP in the cytosol. (No12), encoded by Ak7.
- 3.5476e-07 prot_Q32M07 + pmet_MA-R04480 → ATP + dAMP in the cytosol. (No13), encoded by Ak8.
- 5.2214e-06 prot_O08528 + pmet_MA-R04489 → dADP + fructose-6-phosphate + H+ in the cytosol. (No2), encoded by Hk2.
- 5.2214e-06 prot_Q3TRM8 + pmet_MA-R04489 → dADP + fructose-6-phosphate + H+ in the cytosol. (No3), encoded by Hk3.
- 5.2214e-06 prot_Q91W97 + pmet_MA-R04489 → dADP + fructose-6-phosphate + H+ in the cytosol. (No4), encoded by Hkdc1.
- 2.3501e-07 prot_P52480 + pmet_MA-R04421 → dATP + pyruvate in the cytosol. (No2), encoded by Pkm.
- 5.2214e-06 prot_O08528 + pmet_MA-R04487 → dADP + glucose-6-phosphate + H+ in the cytosol. (No2), encoded by Hk2.
- 5.2214e-06 prot_Q3TRM8 + pmet_MA-R04487 → dADP + glucose-6-phosphate + H+ in the cytosol. (No3), encoded by Hk3.
- 5.2214e-06 prot_Q91W97 + pmet_MA-R04487 → dADP + glucose-6-phosphate + H+ in the cytosol. (No4), encoded by Hkdc1.
- pmet_MA-R04611 + 0.00095785 prot_P07742 + 0.00095785 prot_P11157 + 0.00095785 prot_Q6PEE3 + 0.00095785 prot_P97493 → dATP + H2O + oxidized thioredoxin in the cytosol. (No2), encoded by Rrm1 and Rrm2 and Rrm2b and Txn2.
- ADP + thioredoxin → pmet_MA-R04612 in the cytosol. (arm), encoded by (Rrm1 and Rrm2 and Rrm2b and Txn1) or (Rrm1 and Rrm2 and Rrm2b and Txn2).
- 0.00095785 prot_P07742 + 0.00095785 prot_P10639 + 0.00095785 prot_P11157 + 0.00095785 prot_Q6PEE3 + pmet_MA-R04612 → dADP + H2O + oxidized thioredoxin in the cytosol. (No1), encoded by Rrm1 and Rrm2 and Rrm2b and Txn1.
- 0.00095785 prot_P07742 + 0.00095785 prot_P11157 + 0.00095785 prot_Q6PEE3 + 0.00095785 prot_P97493 + pmet_MA-R04612 → dADP + H2O + oxidized thioredoxin in the cytosol. (No2), encoded by Rrm1 and Rrm2 and Rrm2b and Txn2.
- GTP + thioredoxin → pmet_MA-R04614 in the cytosol. (arm), encoded by (Rrm1 and Rrm2 and Rrm2b and Txn1) or (Rrm1 and Rrm2 and Rrm2b and Txn2).
- 0.00095785 prot_P07742 + 0.00095785 prot_P10639 + 0.00095785 prot_P11157 + 0.00095785 prot_Q6PEE3 + pmet_MA-R04614 → dGTP + H2O + oxidized thioredoxin in the cytosol. (No1), encoded by Rrm1 and Rrm2 and Rrm2b and Txn1.
- 0.00095785 prot_P07742 + 0.00095785 prot_P11157 + 0.00095785 prot_Q6PEE3 + 0.00095785 prot_P97493 + pmet_MA-R04614 → dGTP + H2O + oxidized thioredoxin in the cytosol. (No2), encoded by Rrm1 and Rrm2 and Rrm2b and Txn2.
- GDP + thioredoxin → pmet_MA-R04615 in the cytosol. (arm), encoded by (Rrm1 and Rrm2 and Rrm2b and Txn1) or (Rrm1 and Rrm2 and Rrm2b and Txn2).
- 0.00095785 prot_P07742 + 0.00095785 prot_P10639 + 0.00095785 prot_P11157 + 0.00095785 prot_Q6PEE3 + pmet_MA-R04615 → dGDP + H2O + oxidized thioredoxin in the cytosol. (No1), encoded by Rrm1 and Rrm2 and Rrm2b and Txn1.
- 0.00095785 prot_P07742 + 0.00095785 prot_P11157 + 0.00095785 prot_Q6PEE3 + 0.00095785 prot_P97493 + pmet_MA-R04615 → dGDP + H2O + oxidized thioredoxin in the cytosol. (No2), encoded by Rrm1 and Rrm2 and Rrm2b and Txn2.
- CTP + thioredoxin → pmet_MA-R04617 in the cytosol. (arm), encoded by (Rrm1 and Rrm2 and Rrm2b and Txn1) or (Rrm1 and Rrm2 and Rrm2b and Txn2).
- 0.00095785 prot_P07742 + 0.00095785 prot_P10639 + 0.00095785 prot_P11157 + 0.00095785 prot_Q6PEE3 + pmet_MA-R04617 → dCTP + H2O + oxidized thioredoxin in the cytosol. (No1), encoded by Rrm1 and Rrm2 and Rrm2b and Txn1.
- 0.00095785 prot_P07742 + 0.00095785 prot_P11157 + 0.00095785 prot_Q6PEE3 + 0.00095785 prot_P97493 + pmet_MA-R04617 → dCTP + H2O + oxidized thioredoxin in the cytosol. (No2), encoded by Rrm1 and Rrm2 and Rrm2b and Txn2.
- thioredoxin + UTP → pmet_MA-R04618 in the cytosol. (arm), encoded by (Rrm1 and Rrm2 and Rrm2b and Txn1) or (Rrm1 and Rrm2 and Rrm2b and Txn2).
- 0.00095785 prot_P07742 + 0.00095785 prot_P10639 + 0.00095785 prot_P11157 + 0.00095785 prot_Q6PEE3 + pmet_MA-R04618 → dUTP + H2O + oxidized thioredoxin in the cytosol. (No1), encoded by Rrm1 and Rrm2 and Rrm2b and Txn1.
- 0.00095785 prot_P07742 + 0.00095785 prot_P11157 + 0.00095785 prot_Q6PEE3 + 0.00095785 prot_P97493 + pmet_MA-R04618 → dUTP + H2O + oxidized thioredoxin in the cytosol. (No2), encoded by Rrm1 and Rrm2 and Rrm2b and Txn2.
- CDP + thioredoxin → pmet_MA-R04619 in the cytosol. (arm), encoded by (Rrm1 and Rrm2 and Rrm2b and Txn1) or (Rrm1 and Rrm2 and Rrm2b and Txn2).
- 0.00095785 prot_P07742 + 0.00095785 prot_P10639 + 0.00095785 prot_P11157 + 0.00095785 prot_Q6PEE3 + pmet_MA-R04619 → dCDP + H2O + oxidized thioredoxin in the cytosol. (No1), encoded by Rrm1 and Rrm2 and Rrm2b and Txn1.
- 0.00095785 prot_P07742 + 0.00095785 prot_P11157 + 0.00095785 prot_Q6PEE3 + 0.00095785 prot_P97493 + pmet_MA-R04619 → dCDP + H2O + oxidized thioredoxin in the cytosol. (No2), encoded by Rrm1 and Rrm2 and Rrm2b and Txn2.
- thioredoxin + UDP → pmet_MA-R04621 in the cytosol. (arm), encoded by (Rrm1 and Rrm2 and Rrm2b and Txn1) or (Rrm1 and Rrm2 and Rrm2b and Txn2).
- 0.00095785 prot_P07742 + 0.00095785 prot_P10639 + 0.00095785 prot_P11157 + 0.00095785 prot_Q6PEE3 + pmet_MA-R04621 → dUDP + H2O + oxidized thioredoxin in the cytosol. (No1), encoded by Rrm1 and Rrm2 and Rrm2b and Txn1.
- 0.00095785 prot_P07742 + 0.00095785 prot_P11157 + 0.00095785 prot_Q6PEE3 + 0.00095785 prot_P97493 + pmet_MA-R04621 → dUDP + H2O + oxidized thioredoxin in the cytosol. (No2), encoded by Rrm1 and Rrm2 and Rrm2b and Txn2.
- ATP + glutamine + H2O + N-formyl-GAR + 0.0001634 prot_Q5SUR0 → 5-phosphoribosylformylglycinamidine + ADP + glutamate + H+ + Pi in the cytosol. (No1), encoded by Pfas.
- 5-phosphoribosylformylglycinamidine + ATP + 3.7037e-05 prot_Q64737 → ADP + AIR + 2 H+ + Pi in the cytosol. (No1), encoded by Gart.
- AIR + CO2 + 1.462e-05 prot_Q9DCL9 → 5-phosphoribosyl-4-carboxy-5-aminoimidazole + H+ in the cytosol. (reversible) (No1), encoded by Paics.
- 5-phosphoribosyl-4-carboxy-5-aminoimidazole + H+ + 2.7778e-05 prot_Q9DCL9 → AIR + CO2 in the cytosol. (No1), encoded by Paics.
- 5-phosphoribosyl-4-carboxy-5-aminoimidazole + aspartate + ATP + 3.3875e-05 prot_Q9DCL9 → ADP + H+ + Pi + SAICAR in the cytosol. (No1), encoded by Paics.
- GTP + uridine → pmet_MA-R05301 in the cytosol. (arm), encoded by Uck1 or Uck2 or Uckl1.
- pmet_MA-R05301 + 8.6806e-05 prot_P52623 → GDP + H+ + UMP in the cytosol. (No1), encoded by Uck1.
- pmet_MA-R05301 + 8.6806e-05 prot_Q99PM9 → GDP + H+ + UMP in the cytosol. (No2), encoded by Uck2.
- pmet_MA-R05301 + 8.6806e-05 prot_Q91YL3 → GDP + H+ + UMP in the cytosol. (No3), encoded by Uckl1.
- ADP-ribose + H2O → pmet_MA-R07144 in the cytosol. (arm), encoded by Adprm or Nudt5 or Nudt9 or Trpm2.
- pmet_MA-R07144 + 7.9365e-06 prot_Q99KS6 → AMP + 2 H+ + ribose-5-phosphate in the cytosol. (No1), encoded by Adprm.
- pmet_MA-R07144 + 7.9365e-06 prot_Q9JKX6 → AMP + 2 H+ + ribose-5-phosphate in the cytosol. (No2), encoded by Nudt5.
- pmet_MA-R07144 + 7.9365e-06 prot_Q8BVU5 → AMP + 2 H+ + ribose-5-phosphate in the cytosol. (No3), encoded by Nudt9.
- pmet_MA-R07144 + 7.9365e-06 prot_Q91YD4 → AMP + 2 H+ + ribose-5-phosphate in the cytosol. (No4), encoded by Trpm2.
- H2O [peroxisome] + hypoxanthine [peroxisome] + O2 [peroxisome] + 9.2593e-06 prot_Q00519 [cytosol] → H2O2 [peroxisome] + xanthine [peroxisome]. (No1), encoded by Xdh.
- H2O [peroxisome] + NAD+ [peroxisome] + xanthine [peroxisome] + 2.572e-06 prot_Q00519 [cytosol] → H+ [peroxisome] + NADH [peroxisome] + urate [peroxisome]. (No1), encoded by Xdh.
- H2O [peroxisome] + O2 [peroxisome] + xanthine [peroxisome] + 2.572e-06 prot_Q00519 [cytosol] → H2O2 [peroxisome] + urate [peroxisome]. (No1), encoded by Xdh.
- ADP + GTP → pmet_MA-R04016 in the cytosol. (arm), encoded by Nme1 or Nme2 or Nme3 or Nme4 or Nme5 or Nme6 or Nme7.
- pmet_MA-R04016 + 3.5476e-07 prot_P15532 → ATP + GDP in the cytosol. (No1), encoded by Nme1.
- pmet_MA-R04016 + 1.055e-07 prot_Q01768 → ATP + GDP in the cytosol. (No2), encoded by Nme2.
- pmet_MA-R04016 + 3.5476e-07 prot_Q9WV85 → ATP + GDP in the cytosol. (No3), encoded by Nme3.
- pmet_MA-R04016 + 3.5476e-07 prot_Q9WV84 → ATP + GDP in the cytosol. (No4), encoded by Nme4.
- pmet_MA-R04016 + 1.055e-07 prot_Q99MH5 → ATP + GDP in the cytosol. (No5), encoded by Nme5.
- pmet_MA-R04016 + 3.5476e-07 prot_O88425 → ATP + GDP in the cytosol. (No6), encoded by Nme6.
- pmet_MA-R04016 + 3.5476e-07 prot_Q9QXL8 → ATP + GDP in the cytosol. (No7), encoded by Nme7.
- ADP + GTP → pmet_MA-R04018 in the mitochondria. (arm), encoded by Nme1 or Nme2 or Nme3 or Nme4 or Nme5 or Nme6 or Nme7.
- 3.5476e-07 prot_P15532 [cytosol] + pmet_MA-R04018 [mitochondria] → ATP [mitochondria] + GDP [mitochondria]. (No1), encoded by Nme1.
- 1.055e-07 prot_Q01768 [cytosol] + pmet_MA-R04018 [mitochondria] → ATP [mitochondria] + GDP [mitochondria]. (No2), encoded by Nme2.
- 3.5476e-07 prot_Q9WV85 [cytosol] + pmet_MA-R04018 [mitochondria] → ATP [mitochondria] + GDP [mitochondria]. (No3), encoded by Nme3.
- 3.5476e-07 prot_Q9WV84 [cytosol] + pmet_MA-R04018 [mitochondria] → ATP [mitochondria] + GDP [mitochondria]. (No4), encoded by Nme4.
- 1.055e-07 prot_Q99MH5 [cytosol] + pmet_MA-R04018 [mitochondria] → ATP [mitochondria] + GDP [mitochondria]. (No5), encoded by Nme5.
- 3.5476e-07 prot_O88425 [cytosol] + pmet_MA-R04018 [mitochondria] → ATP [mitochondria] + GDP [mitochondria]. (No6), encoded by Nme6.
- 3.5476e-07 prot_Q9QXL8 [cytosol] + pmet_MA-R04018 [mitochondria] → ATP [mitochondria] + GDP [mitochondria]. (No7), encoded by Nme7.
- ADP + dATP → pmet_MA-R04420 in the mitochondria. (arm), encoded by Nme1 or Nme2 or Nme3 or Nme4 or Nme5 or Nme6 or Nme7.
- 3.5476e-07 prot_P15532 [cytosol] + pmet_MA-R04420 [mitochondria] → ATP [mitochondria] + dADP [mitochondria]. (No1), encoded by Nme1.
- 1.055e-07 prot_Q01768 [cytosol] + pmet_MA-R04420 [mitochondria] → ATP [mitochondria] + dADP [mitochondria]. (No2), encoded by Nme2.
- 3.5476e-07 prot_Q9WV85 [cytosol] + pmet_MA-R04420 [mitochondria] → ATP [mitochondria] + dADP [mitochondria]. (No3), encoded by Nme3.
- 3.5476e-07 prot_Q9WV84 [cytosol] + pmet_MA-R04420 [mitochondria] → ATP [mitochondria] + dADP [mitochondria]. (No4), encoded by Nme4.
- 1.055e-07 prot_Q99MH5 [cytosol] + pmet_MA-R04420 [mitochondria] → ATP [mitochondria] + dADP [mitochondria]. (No5), encoded by Nme5.
- 3.5476e-07 prot_O88425 [cytosol] + pmet_MA-R04420 [mitochondria] → ATP [mitochondria] + dADP [mitochondria]. (No6), encoded by Nme6.
- 3.5476e-07 prot_Q9QXL8 [cytosol] + pmet_MA-R04420 [mitochondria] → ATP [mitochondria] + dADP [mitochondria]. (No7), encoded by Nme7.
- ADP + dGTP → pmet_MA-R04572 in the mitochondria. (arm), encoded by Nme1 or Nme2 or Nme3 or Nme4 or Nme5 or Nme6 or Nme7.
- 3.5476e-07 prot_P15532 [cytosol] + pmet_MA-R04572 [mitochondria] → ATP [mitochondria] + dGDP [mitochondria]. (No1), encoded by Nme1.
- 1.055e-07 prot_Q01768 [cytosol] + pmet_MA-R04572 [mitochondria] → ATP [mitochondria] + dGDP [mitochondria]. (No2), encoded by Nme2.
- 3.5476e-07 prot_Q9WV85 [cytosol] + pmet_MA-R04572 [mitochondria] → ATP [mitochondria] + dGDP [mitochondria]. (No3), encoded by Nme3.
- 3.5476e-07 prot_Q9WV84 [cytosol] + pmet_MA-R04572 [mitochondria] → ATP [mitochondria] + dGDP [mitochondria]. (No4), encoded by Nme4.
- 1.055e-07 prot_Q99MH5 [cytosol] + pmet_MA-R04572 [mitochondria] → ATP [mitochondria] + dGDP [mitochondria]. (No5), encoded by Nme5.
- 3.5476e-07 prot_O88425 [cytosol] + pmet_MA-R04572 [mitochondria] → ATP [mitochondria] + dGDP [mitochondria]. (No6), encoded by Nme6.
- 3.5476e-07 prot_Q9QXL8 [cytosol] + pmet_MA-R04572 [mitochondria] → ATP [mitochondria] + dGDP [mitochondria]. (No7), encoded by Nme7.
- H2O + 3-Adenosine Monophosphate → pmet_MA-R00046 in the lysosome. 3'-Nucleotidase (AMP), Lysosomal (arm), encoded by Acp2 or Acp5 or Acp6 or Acpp.
- 5.1251e-07 prot_P24638 [cytosol] + pmet_MA-R00046 [lysosome] → adenosine [lysosome] + Pi [lysosome]. 3'-Nucleotidase (AMP), Lysosomal (No1), encoded by Acp2.
- 5.1251e-07 prot_Q05117 [cytosol] + pmet_MA-R00046 [lysosome] → adenosine [lysosome] + Pi [lysosome]. 3'-Nucleotidase (AMP), Lysosomal (No2), encoded by Acp5.
- 5.1251e-07 prot_Q8BP40 [cytosol] + pmet_MA-R00046 [lysosome] → adenosine [lysosome] + Pi [lysosome]. 3'-Nucleotidase (AMP), Lysosomal (No3), encoded by Acp6.
- 0.00023148 prot_Q8CE08 [cytosol] + pmet_MA-R00046 [lysosome] → adenosine [lysosome] + Pi [lysosome]. 3'-Nucleotidase (AMP), Lysosomal (No4), encoded by Acpp.
- H+ + 5-Hydroxy-2-oxo-4-ureido-2,5-dihydro-1H-imidazole-5-carboxylate + 2.7778e-05 prot_Q283N4 → allantoin + CO2 in the cytosol. (No1), encoded by Urad.
- H2O [peroxisome] + 5-hydroxyisourate [peroxisome] + 6.1728e-07 prot_Q9CRB3 [cytosol] → H+ [peroxisome] + 5-Hydroxy-2-oxo-4-ureido-2,5-dihydro-1H-imidazole-5-carboxylate [peroxisome]. (No1), encoded by Urah.
- AMP + ATP → pmet_MA-R04002_REV in the cytosol. (reversible) (arm), encoded by Ak1 or Ak2 or Ak3 or Ak4 or Ak5 or Ak6 or Ak7 or Ak8 or Ak9 or Taf9.
- 3.1584e-07 prot_Q9R0Y5 + pmet_MA-R04002_REV → 2 ADP in the cytosol. (reversible) (No1), encoded by Ak1.
- 3.1584e-07 prot_Q9WTP6 + pmet_MA-R04002_REV → 2 ADP in the cytosol. (reversible) (No2), encoded by Ak2.
- 3.1584e-07 prot_Q9WTP7 + pmet_MA-R04002_REV → 2 ADP in the cytosol. (reversible) (No3), encoded by Ak3.
- 3.1584e-07 prot_Q9WUR9 + pmet_MA-R04002_REV → 2 ADP in the cytosol. (reversible) (No4), encoded by Ak4.
- 3.1584e-07 prot_Q920P5 + pmet_MA-R04002_REV → 2 ADP in the cytosol. (reversible) (No5), encoded by Ak5.
- 3.1584e-07 prot_Q8VCP8 + pmet_MA-R04002_REV → 2 ADP in the cytosol. (reversible) (No6), encoded by Ak6.
- 3.1584e-07 prot_Q9D2H2 + pmet_MA-R04002_REV → 2 ADP in the cytosol. (reversible) (No7), encoded by Ak7.
- 3.1584e-07 prot_Q32M07 + pmet_MA-R04002_REV → 2 ADP in the cytosol. (reversible) (No8), encoded by Ak8.
- 3.1584e-07 prot_Q8VI33 + pmet_MA-R04002_REV → 2 ADP in the cytosol. (reversible) (No9), encoded by Taf9.
- AMP + ATP → pmet_MA-R04004_REV in the mitochondria. (reversible) (arm), encoded by Ak1 or Ak2 or Ak3 or Ak4 or Ak5 or Ak6 or Ak7 or Ak8 or Ak9 or Taf9.
- 3.1584e-07 prot_Q9R0Y5 [cytosol] + pmet_MA-R04004_REV [mitochondria] → 2 ADP [mitochondria]. (reversible) (No1), encoded by Ak1.
- 3.1584e-07 prot_Q9WTP6 [cytosol] + pmet_MA-R04004_REV [mitochondria] → 2 ADP [mitochondria]. (reversible) (No2), encoded by Ak2.
- 3.1584e-07 prot_Q9WTP7 [cytosol] + pmet_MA-R04004_REV [mitochondria] → 2 ADP [mitochondria]. (reversible) (No3), encoded by Ak3.
- 3.1584e-07 prot_Q9WUR9 [cytosol] + pmet_MA-R04004_REV [mitochondria] → 2 ADP [mitochondria]. (reversible) (No4), encoded by Ak4.
- 3.1584e-07 prot_Q920P5 [cytosol] + pmet_MA-R04004_REV [mitochondria] → 2 ADP [mitochondria]. (reversible) (No5), encoded by Ak5.
- 3.1584e-07 prot_Q8VCP8 [cytosol] + pmet_MA-R04004_REV [mitochondria] → 2 ADP [mitochondria]. (reversible) (No6), encoded by Ak6.
- 3.1584e-07 prot_Q9D2H2 [cytosol] + pmet_MA-R04004_REV [mitochondria] → 2 ADP [mitochondria]. (reversible) (No7), encoded by Ak7.
- 3.1584e-07 prot_Q32M07 [cytosol] + pmet_MA-R04004_REV [mitochondria] → 2 ADP [mitochondria]. (reversible) (No8), encoded by Ak8.
- 3.1584e-07 prot_Q8VI33 [cytosol] + pmet_MA-R04004_REV [mitochondria] → 2 ADP [mitochondria]. (reversible) (No9), encoded by Taf9.
- ATP + GDP → pmet_MA-R04016_REV in the cytosol. (reversible) (arm), encoded by Nme1 or Nme2 or Nme3 or Nme4 or Nme5 or Nme6 or Nme7.
- 3.1584e-07 prot_P15532 + pmet_MA-R04016_REV → ADP + GTP in the cytosol. (reversible) (No1), encoded by Nme1.
- 3.1584e-07 prot_Q01768 + pmet_MA-R04016_REV → ADP + GTP in the cytosol. (reversible) (No2), encoded by Nme2.
- 3.1584e-07 prot_Q9WV85 + pmet_MA-R04016_REV → ADP + GTP in the cytosol. (reversible) (No3), encoded by Nme3.
- 3.1584e-07 prot_Q9WV84 + pmet_MA-R04016_REV → ADP + GTP in the cytosol. (reversible) (No4), encoded by Nme4.
- 3.1584e-07 prot_Q99MH5 + pmet_MA-R04016_REV → ADP + GTP in the cytosol. (reversible) (No5), encoded by Nme5.
- 3.1584e-07 prot_O88425 + pmet_MA-R04016_REV → ADP + GTP in the cytosol. (reversible) (No6), encoded by Nme6.
- 3.1584e-07 prot_Q9QXL8 + pmet_MA-R04016_REV → ADP + GTP in the cytosol. (reversible) (No7), encoded by Nme7.
- ATP + GDP → pmet_MA-R04018_REV in the mitochondria. (reversible) (arm), encoded by Nme1 or Nme2 or Nme3 or Nme4 or Nme5 or Nme6 or Nme7.
- 3.1584e-07 prot_P15532 [cytosol] + pmet_MA-R04018_REV [mitochondria] → ADP [mitochondria] + GTP [mitochondria]. (reversible) (No1), encoded by Nme1.
- 3.1584e-07 prot_Q01768 [cytosol] + pmet_MA-R04018_REV [mitochondria] → ADP [mitochondria] + GTP [mitochondria]. (reversible) (No2), encoded by Nme2.
- 3.1584e-07 prot_Q9WV85 [cytosol] + pmet_MA-R04018_REV [mitochondria] → ADP [mitochondria] + GTP [mitochondria]. (reversible) (No3), encoded by Nme3.
- 3.1584e-07 prot_Q9WV84 [cytosol] + pmet_MA-R04018_REV [mitochondria] → ADP [mitochondria] + GTP [mitochondria]. (reversible) (No4), encoded by Nme4.
- 3.1584e-07 prot_Q99MH5 [cytosol] + pmet_MA-R04018_REV [mitochondria] → ADP [mitochondria] + GTP [mitochondria]. (reversible) (No5), encoded by Nme5.
- 3.1584e-07 prot_O88425 [cytosol] + pmet_MA-R04018_REV [mitochondria] → ADP [mitochondria] + GTP [mitochondria]. (reversible) (No6), encoded by Nme6.
- 3.1584e-07 prot_Q9QXL8 [cytosol] + pmet_MA-R04018_REV [mitochondria] → ADP [mitochondria] + GTP [mitochondria]. (reversible) (No7), encoded by Nme7.
- glucose + ITP → pmet_MA-R04486 in the cytosol. (arm), encoded by Hk1 or Hk2 or Hk3 or Hkdc1.
- 5.2214e-06 prot_P17710 + pmet_MA-R04486 → glucose-6-phosphate + H+ + IDP in the cytosol. (No1), encoded by Hk1.
- ATP + IDP → pmet_MA-R04291_REV in the cytosol. (reversible) (arm), encoded by Nme1 or Nme2 or Nme3 or Nme4 or Nme5 or Nme6 or Nme7.
- 3.1584e-07 prot_P15532 + pmet_MA-R04291_REV → ADP + ITP in the cytosol. (reversible) (No1), encoded by Nme1.
- fructose + ITP → pmet_MA-R04488 in the cytosol. (arm), encoded by Hk1 or Hk2 or Hk3 or Hkdc1.
- 5.2214e-06 prot_P17710 + pmet_MA-R04488 → fructose-6-phosphate + H+ + IDP in the cytosol. (No1), encoded by Hk1.
- 5.2214e-06 prot_O08528 + pmet_MA-R04488 → fructose-6-phosphate + H+ + IDP in the cytosol. (No2), encoded by Hk2.
- 5.2214e-06 prot_Q3TRM8 + pmet_MA-R04488 → fructose-6-phosphate + H+ + IDP in the cytosol. (No3), encoded by Hk3.
- 5.2214e-06 prot_Q91W97 + pmet_MA-R04488 → fructose-6-phosphate + H+ + IDP in the cytosol. (No4), encoded by Hkdc1.
- ITP + mannose → pmet_MA-R04492 in the cytosol. (arm), encoded by Hk1 or Hk2 or Hk3 or Hkdc1.
- 5.2214e-06 prot_P17710 + pmet_MA-R04492 → H+ + IDP + mannose-6-phosphate in the cytosol. (No1), encoded by Hk1.
- 5.2214e-06 prot_O08528 + pmet_MA-R04492 → H+ + IDP + mannose-6-phosphate in the cytosol. (No2), encoded by Hk2.
- 5.2214e-06 prot_Q3TRM8 + pmet_MA-R04492 → H+ + IDP + mannose-6-phosphate in the cytosol. (No3), encoded by Hk3.
- 5.2214e-06 prot_Q91W97 + pmet_MA-R04492 → H+ + IDP + mannose-6-phosphate in the cytosol. (No4), encoded by Hkdc1.
- glucosamine + ITP → pmet_MA-R04495 in the cytosol. (arm), encoded by Hk1 or Hk2 or Hk3 or Hkdc1.
- 5.2214e-06 prot_P17710 + pmet_MA-R04495 → glucosamine-6-phosphate + H+ + IDP in the cytosol. (No1), encoded by Hk1.
- 5.2214e-06 prot_O08528 + pmet_MA-R04495 → glucosamine-6-phosphate + H+ + IDP in the cytosol. (No2), encoded by Hk2.
- 5.2214e-06 prot_Q3TRM8 + pmet_MA-R04495 → glucosamine-6-phosphate + H+ + IDP in the cytosol. (No3), encoded by Hk3.
- 5.2214e-06 prot_Q91W97 + pmet_MA-R04495 → glucosamine-6-phosphate + H+ + IDP in the cytosol. (No4), encoded by Hkdc1.
- ADP + ITP → pmet_MA-R04291 in the cytosol. (arm), encoded by Nme1 or Nme2 or Nme3 or Nme4 or Nme5 or Nme6 or Nme7.
- 3.5476e-07 prot_P15532 + pmet_MA-R04291 → ATP + IDP in the cytosol. (No1), encoded by Nme1.
- 1.055e-07 prot_Q01768 + pmet_MA-R04291 → ATP + IDP in the cytosol. (No2), encoded by Nme2.
- 3.5476e-07 prot_Q9WV85 + pmet_MA-R04291 → ATP + IDP in the cytosol. (No3), encoded by Nme3.
- 3.5476e-07 prot_Q9WV84 + pmet_MA-R04291 → ATP + IDP in the cytosol. (No4), encoded by Nme4.
- 1.055e-07 prot_Q99MH5 + pmet_MA-R04291 → ATP + IDP in the cytosol. (No5), encoded by Nme5.
- 3.5476e-07 prot_O88425 + pmet_MA-R04291 → ATP + IDP in the cytosol. (No6), encoded by Nme6.
- 3.5476e-07 prot_Q9QXL8 + pmet_MA-R04291 → ATP + IDP in the cytosol. (No7), encoded by Nme7.
- 3.1584e-07 prot_Q01768 + pmet_MA-R04291_REV → ADP + ITP in the cytosol. (reversible) (No2), encoded by Nme2.
- 3.1584e-07 prot_Q9WV85 + pmet_MA-R04291_REV → ADP + ITP in the cytosol. (reversible) (No3), encoded by Nme3.
- 3.1584e-07 prot_Q9WV84 + pmet_MA-R04291_REV → ADP + ITP in the cytosol. (reversible) (No4), encoded by Nme4.
- 3.1584e-07 prot_Q99MH5 + pmet_MA-R04291_REV → ADP + ITP in the cytosol. (reversible) (No5), encoded by Nme5.
- 3.1584e-07 prot_O88425 + pmet_MA-R04291_REV → ADP + ITP in the cytosol. (reversible) (No6), encoded by Nme6.
- 3.1584e-07 prot_Q9QXL8 + pmet_MA-R04291_REV → ADP + ITP in the cytosol. (reversible) (No7), encoded by Nme7.
- 5.2214e-06 prot_O08528 + pmet_MA-R04486 → glucose-6-phosphate + H+ + IDP in the cytosol. (No2), encoded by Hk2.
- 5.2214e-06 prot_Q3TRM8 + pmet_MA-R04486 → glucose-6-phosphate + H+ + IDP in the cytosol. (No3), encoded by Hk3.
- 5.2214e-06 prot_Q91W97 + pmet_MA-R04486 → glucose-6-phosphate + H+ + IDP in the cytosol. (No4), encoded by Hkdc1.
- H2O2 + urate → pmet_MA-R06603 in the extracellular. (arm), encoded by Epx or Lpo or Prdx6 or Pxdn.
- 2.0425e-05 prot_P49290 [cytosol] + pmet_MA-R06603 [extracellular] → alloxan [extracellular] + 2 H+ [extracellular] + urea [extracellular]. (No1), encoded by Epx.
- alloxan + 2 H+ + urea → pmet_MA-R06603_REV in the extracellular. (reversible) (arm), encoded by Epx or Lpo or Prdx6 or Pxdn.
- 2.0425e-05 prot_P49290 [cytosol] + pmet_MA-R06603_REV [extracellular] → H2O2 [extracellular] + urate [extracellular]. (reversible) (No1), encoded by Epx.
- 0.0011111 prot_P99029 [cytosol] + pmet_MA-R06603_REV [extracellular] → H2O2 [extracellular] + urate [extracellular]. (reversible) (No2), encoded by Prdx6.
- 2.0425e-05 prot_Q3UQ28 [cytosol] + pmet_MA-R06603_REV [extracellular] → H2O2 [extracellular] + urate [extracellular]. (reversible) (No3), encoded by Pxdn.
- 0.0027778 prot_P99029 [cytosol] + pmet_MA-R06603 [extracellular] → alloxan [extracellular] + 2 H+ [extracellular] + urea [extracellular]. (No2), encoded by Prdx6.
- 2.0425e-05 prot_Q3UQ28 [cytosol] + pmet_MA-R06603 [extracellular] → alloxan [extracellular] + 2 H+ [extracellular] + urea [extracellular]. (No3), encoded by Pxdn.
- H2O2 [nucleus] + urate [nucleus] + 8.6806e-07 prot_P11247 [cytosol] → 2 H+ [nucleus] + urea [nucleus] + alloxan [nucleus]. Peroxidase (No1), encoded by Mpo.
- 2 H+ [nucleus] + urea [nucleus] + alloxan [nucleus] + 8.6806e-07 prot_P11247 [cytosol] → H2O2 [nucleus] + urate [nucleus]. Peroxidase (reversible) (No1), encoded by Mpo.

Subsystem: Purine metabolism